Nucleotide Salvage Pathway in Anaerofustis stercorihominis DSM 17244
Subsystem of Anaerofustis stercorihominis DSM 17244 (cgj-tang/MAMBO_MCMC_run), a genome-scale metabolic model of Anaerofustis stercorihominis DSM 17244. It holds 44 reactions and 22 genes.
The model file names no subsystems; reactions are grouped by the subsystem or pathway that their identifiers have in BiGG, VMH, KEGG or MetaCyc, so a group may be only a fragment of its pathway.

- AMP + ATP <=> 2 ADP in the cytosol. adenylate kinase (EC 2.7.4.3), encoded by 6666666.58838.peg.1964 [g53].
- AMP + GTP <=> ADP + GDP in the cytosol. adentylate kinase (GTP) (EC 2.7.4.3), encoded by 6666666.58838.peg.1964 [g53].
- ADPribose + Water => AMP + 2 proton + alpha-D-Ribose 5-phosphate in the cytosol. ADPribose diphosphatase (EC 3.6.1.13), encoded by 6666666.58838.peg.320 [g54].
- ATP + Cytidine => ADP + CMP + proton in the cytosol. ATPcytidine 5-phosphotransferase (EC 2.7.1.213, 2.7.1.48), encoded by 6666666.58838.peg.162 [g134].
- Cytidine + GTP => CMP + GDP + proton in the cytosol. cytidine kinase (GTP) (EC 2.7.1.48), encoded by 6666666.58838.peg.162 [g134].
- ATP + CMP <=> ADP + CDP in the cytosol. cytidylate kinase (CMP) (EC 2.7.4.14, 2.7.4.25), encoded by 6666666.58838.peg.477 [g135] or 6666666.58838.peg.749 [g136].
- ATP + CDP <=> ADP + CTP in the cytosol. nucleoside-diphosphate kinase (ATP:CDP) (EC 3.6.1.6), no gene assigned.
- CTP + Reduced thioredoxin => dCTP + Water + Oxidized thioredoxin in the cytosol. ribonucleoside-triphosphate reductase (CTP) (EC 1.17.4.2), encoded by 6666666.58838.peg.1551 [g419] or 6666666.58838.peg.1552 [g420].
- dCTP + Water + proton => dUTP + Ammonium in the cytosol. dCTP deaminase (EC 3.5.4.13), encoded by 6666666.58838.peg.1669 [g143].
- dUTP + Water => dUMP + proton + Diphosphate in the cytosol. dUTP diphosphatase (EC 3.6.1.-, 3.6.1.23, 3.6.1.9), encoded by 6666666.58838.peg.264 [g168].
- ATP + dUDP <=> ADP + dUTP in the cytosol. Nucleoside-diphosphate kinase (ATP:dUDP) (EC 2.7.4.6), no gene assigned.
- ATP + dCDP <=> ADP + dCTP in the cytosol. nucleoside-diphosphate kinase (ATP:dCDP) (EC 2.7.4.6), no gene assigned.
- ATP + dCMP <=> ADP + dCDP in the cytosol. cytidylate kinase (dCMP) (EC 2.7.4.14), encoded by 6666666.58838.peg.477 [g135] or 6666666.58838.peg.749 [g136].
- ATP + dGMP <=> ADP + dGDP in the cytosol. deoxyguanylate kinase (dGMP:ATP) (EC 1.14.99.25), encoded by 6666666.58838.peg.1738 [g145].
- ATP + dGDP <=> ADP + dGTP in the cytosol. Nucleoside-diphosphate kinase (ATP:dGDP) (EC 2.7.4.6), no gene assigned.
- dGTP + Water => Deoxyguanosine + triphosphate(5-) in the cytosol. Nucleoside triphosphate tripolyhydrolase (EC 3.1.5.1), encoded by 6666666.58838.peg.526 [g331] or 6666666.58838.peg.1699 [g332].
- Deoxyguanosine + hydrogenphosphate <=> 2-Deoxy-D-ribose 1-phosphate + Guanine in the cytosol. purine-nucleoside phosphorylase (Deoxyguanosine) (EC 3.4.2.1), encoded by 6666666.58838.peg.2127 [g167].
- Deoxyuridine + hydrogenphosphate <=> 2-Deoxy-D-ribose 1-phosphate + uracil in the cytosol. deoxyuridine phosphorylase (EC 2.4.2.1, 2.4.2.2, 2.4.2.3), encoded by 6666666.58838.peg.2127 [g167].
- 2-deoxyadenosine + hydrogenphosphate <=> 2-Deoxy-D-ribose 1-phosphate + Adenine in the cytosol. purine-nucleoside phosphorylase (Deoxyadenosine) (EC 3.4.2.1), encoded by 6666666.58838.peg.2127 [g167].
- Deoxyinosine + hydrogenphosphate <=> 2-Deoxy-D-ribose 1-phosphate + Hypoxanthine in the cytosol. purine-nucleoside phosphorylase (Deoxyinosine) (EC 3.4.2.1), encoded by 6666666.58838.peg.2127 [g167].
- Hypoxanthine + 5-Phospho-alpha-D-ribose 1-diphosphate => IMP + Diphosphate in the cytosol. hypoxanthine phosphoribosyltransferase (Hypoxanthine) (EC 2.4.2.8), encoded by 6666666.58838.peg.1857 [g256].
- Inosine + hydrogenphosphate <=> Hypoxanthine + alpha-D-Ribose 1-phosphate in the cytosol. purine-nucleoside phosphorylase (Inosine) (EC 3.4.2.1), encoded by 6666666.58838.peg.2127 [g167].
- Adenosine + hydrogenphosphate <=> Adenine + alpha-D-Ribose 1-phosphate in the cytosol. purine-nucleoside phosphorylase (Adenosine) (EC 3.4.2.1), encoded by 6666666.58838.peg.2127 [g167].
- Adenine + 5-Phospho-alpha-D-ribose 1-diphosphate => AMP + Diphosphate in the cytosol. adenine phosphoribosyltransferase (EC 2.4.2.7), encoded by 6666666.58838.peg.2152 [g55].
- Guanosine + hydrogenphosphate <=> Guanine + alpha-D-Ribose 1-phosphate in the cytosol. purine-nucleoside phosphorylase (Guanosine) (EC 3.4.2.1), encoded by 6666666.58838.peg.2127 [g167].
- Guanine + 5-Phospho-alpha-D-ribose 1-diphosphate => GMP + Diphosphate in the cytosol. guanine phosphoribosyltransferase (EC 2.4.2.8), encoded by 6666666.58838.peg.1857 [g256].
- ATP + GMP <=> ADP + GDP in the cytosol. guanylate kinase (GMP:ATP) (EC 2.7.4.8), encoded by 6666666.58838.peg.1738 [g145].
- hydrogenphosphate + xanthosine <=> alpha-D-Ribose 1-phosphate + Xanthine in the cytosol. purine-nucleoside phosphorylase (Xanthosine) (EC 3.4.2.1), encoded by 6666666.58838.peg.2127 [g167].
- hydrogenphosphate + Uridine <=> alpha-D-Ribose 1-phosphate + uracil in the cytosol. pyrimidine-nucleoside phosphorylase (uracil) (EC 2.4.2.2), encoded by 6666666.58838.peg.1703 [g408].
- 5-Phospho-alpha-D-ribose 1-diphosphate + uracil => Diphosphate + UMP in the cytosol. uracil phosphoribosyltransferase (EC 2.4.2.9), encoded by (6666666.58838.peg.2218 [g471] or 6666666.58838.peg.1622 [g472]) and 6666666.58838.peg.2218 [g471].
- ATP + UMP <=> ADP + UDP in the cytosol. UMP kinase (EC 2.7.4.14, 2.7.4.22, 2.7.4.4), encoded by 6666666.58838.peg.252 [g470].
- ATP + Deoxyuridine => ADP + dUMP + proton in the cytosol. deoxyuridine kinase (ATP:Deoxyuridine) (EC 2.7.1.21), encoded by 6666666.58838.peg.1354 [g166].
- ATP + GDP <=> ADP + GTP in the cytosol. nucleoside-diphosphate kinase (ATP:GDP) (EC 3.4.13.3), no gene assigned.
- ATP + UDP <=> ADP + UTP in the cytosol. nucleoside-diphosphate kinase (ATP:UDP) (EC 3.6.1.6), no gene assigned.
- Reduced thioredoxin + UTP => dUTP + Water + Oxidized thioredoxin in the cytosol. ribonucleoside-triphosphate reductase (UTP) (EC 1.17.4.2), encoded by 6666666.58838.peg.1551 [g419] or 6666666.58838.peg.1552 [g420].
- ATP + dADP <=> ADP + dATP in the cytosol. Nucleoside-diphosphate kinase (ATP:dADP) (EC 2.7.4.6), no gene assigned.
- ATP + proton + Nicotinate D-ribonucleotide => Deamino-NAD+ + Diphosphate in the cytosol. nicotinate-nucleotide adenylyltransferase (EC 2.7.7.18), encoded by 6666666.58838.peg.1761 [g329].
- ATP + Reduced thioredoxin => dATP + Water + Oxidized thioredoxin in the cytosol. ribonucleoside-triphosphate reductase (ATP) (EC 1.17.4.2), encoded by 6666666.58838.peg.1551 [g419] or 6666666.58838.peg.1552 [g420].
- GTP + Reduced thioredoxin => dGTP + Water + Oxidized thioredoxin in the cytosol. ribonucleoside-triphosphate reductase (GTP) (EC 1.17.4.2), encoded by 6666666.58838.peg.1551 [g419] or 6666666.58838.peg.1552 [g420].
- ATP + Thymidine => ADP + dTMP + proton in the cytosol. thymidine kinase (ATP:thymidine) (EC 2.7.1.145, 2.7.1.21), encoded by 6666666.58838.peg.1354 [g166].
- ATP + dTMP => ADP + dTDP in the cytosol. dTMP kinase (EC 1.4.3.3), encoded by 6666666.58838.peg.1228 [g165].
- ATP + dTDP <=> ADP + dTTP in the cytosol. nucleoside-diphosphate kinase (ATP:dTDP) (EC 3.6.1.6), no gene assigned.
- ATP + Uridine => ADP + proton + UMP in the cytosol. uridine kinase (ATP:Uridine) (EC 2.7.1.48), encoded by 6666666.58838.peg.162 [g134].
- GTP + Uridine => GDP + proton + UMP in the cytosol. uridine kinase (GTP:Uridine) (EC 2.7.1.48), encoded by 6666666.58838.peg.162 [g134].

Genes: 6666666.58838.peg.1964, 6666666.58838.peg.320, 6666666.58838.peg.2152, 6666666.58838.peg.162, 6666666.58838.peg.477, 6666666.58838.peg.749, 6666666.58838.peg.1669, 6666666.58838.peg.1738, 6666666.58838.peg.1228, 6666666.58838.peg.1354, 6666666.58838.peg.2127, 6666666.58838.peg.264, 6666666.58838.peg.1857, 6666666.58838.peg.1761, 6666666.58838.peg.526, 6666666.58838.peg.1699, 6666666.58838.peg.1703, 6666666.58838.peg.1551, 6666666.58838.peg.1552, 6666666.58838.peg.252, 6666666.58838.peg.2218, 6666666.58838.peg.1622